Cardiolipin Biosynthesis CL(a-13:0/18:2(9Z,11Z)/a-17:0/i-15:0) (SMP0043385, PW044289)

Organism: Homo sapiens
Category: Disease

Reactions and transport:
1. NADH + Dihydroxyacetone phosphate + Hydrogen Ion => NAD + Glycerol 3-phosphate; catalyst: Glycerol-3-phosphate dehydrogenase [NAD(+)], cytoplasmic (GPD1)
2. Anteisotridecanoyl-CoA + Glycerol 3-phosphate => Coenzyme A + LPA(a-13:0/0:0); catalyst: Glycerol-3-phosphate acyltransferase 1, mitochondrial (GPAM)
3. LPA(a-13:0/0:0) + (9Z,11Z)-Octadecadienoyl-CoA => Coenzyme A + PA(a-13:0/18:2(9Z,11Z)); catalyst: 1-acyl-sn-glycerol-3-phosphate acyltransferase epsilon (AGPAT5)
4. Cytidine triphosphate + PA(a-13:0/18:2(9Z,11Z)) => CDP-DG(a-13:0/18:2(9Z,11Z)) + Pyrophosphate; catalyst: Phosphatidate cytidylyltransferase 2 (CDS2); EC 2.7.7.41
5. CDP-DG(a-13:0/18:2(9Z,11Z)) + Glycerol 3-phosphate => Cytidine monophosphate + PGP(a-13:0/18:2(9Z,11Z)); catalyst: CDP-diacylglycerol--glycerol-3-phosphate 3-phosphatidyltransferase, mitochondrial (PGS1); EC 2.7.8.5
6. Water + PGP(a-13:0/18:2(9Z,11Z)) => PG(a-13:0/18:2(9Z,11Z)) + Phosphate; catalyst: Phosphatidylglycerophosphatase and protein-tyrosine phosphatase 1 (PTPMT1)
7. CDP-DG(a-17:0/i-15:0) + PG(a-13:0/18:2(9Z,11Z)) => Cytidine monophosphate + CL(a-13:0/18:2(9Z,11Z)/a-17:0/i-15:0); catalyst: Cardiolipin synthase (CRLS1)

Linked pathways:
Glycolysis via Dihydroxyacetone phosphate

Proteins:
Phosphatidate cytidylyltransferase 2 (CDS2, O95674); Cardiolipin synthase (CRLS1, Q9UJA2); CDP-diacylglycerol--glycerol-3-phosphate 3-phosphatidyltransferase, mitochondrial (PGS1, Q32NB8); Glycerol-3-phosphate acyltransferase 1, mitochondrial (GPAM, Q9HCL2); Glycerol-3-phosphate dehydrogenase [NAD(+)], cytoplasmic (GPD1, P21695); Phosphatidylglycerophosphatase and protein-tyrosine phosphatase 1 (PTPMT1, Q8WUK0); 1-acyl-sn-glycerol-3-phosphate acyltransferase epsilon (AGPAT5, Q9NUQ2)

Metabolites:
(9Z,11Z)-Octadecadienoyl-CoA; Anteisotridecanoyl-CoA; CDP-DG(a-13:0/18:2(9Z,11Z)); CDP-DG(a-17:0/i-15:0); CL(a-13:0/18:2(9Z,11Z)/a-17:0/i-15:0); Coenzyme A; Cytidine monophosphate; Cytidine triphosphate; Dihydroxyacetone phosphate; Glycerol 3-phosphate; Hydrogen Ion; LPA(a-13:0/0:0); NAD; NADH; PA(a-13:0/18:2(9Z,11Z)); PG(a-13:0/18:2(9Z,11Z)); PGP(a-13:0/18:2(9Z,11Z)); Phosphate; Pyrophosphate; Water

Description:
Cardiolipin (CL) is an important component of the inner mitochondrial membrane where it constitutes about 20% of the total lipid composition. It is essential for the optimal function of numerous enzymes that are involved in mitochondrial energy metabolism. (Wikipedia) Cardiolipin biosynthesis occurs mainly in the mitochondria, but there also exists an alternative synthesis route for CDP-diacylglycerol that takes place in the endoplasmic reticulum. This second route may supplement this pathway. All membrane-localized enzymes are coloured dark green in the image. First, dihydroxyacetone phosphate (or glycerone phosphate) from glycolysis is used by the cytosolic enzyme glycerol-3-phosphate dehydrogenase [NAD(+)] to synthesize sn-glycerol 3-phosphate. Second, the mitochondrial outer membrane enzyme glycerol-3-phosphate acyltransferase esterifies an acyl-group to the sn-1 position of sn-glycerol 3-phosphate to form 1-acyl-sn-glycerol 3-phosphate (lysophosphatidic acid or LPA). Third, the enzyme 1-acyl-sn-glycerol-3-phosphate acyltransferase converts LPA into phosphatidic acid (PA or 1,2-diacyl-sn-glycerol 3-phosphate) by esterifying an acyl-group to the sn-2 position of the glycerol backbone. PA is then transferred to the inner mitochondrial membrane to continue cardiolipin synthesis. Fourth, magnesium-dependent phosphatidate cytidylyltransferase catalyzes the conversion of PA into CDP-diacylglycerol. Fifth, CDP-diacylglycerol--glycerol-3-phosphate 3-phosphatidyltransferase synthesizes phosphatidylglycerophosphate (PGP). Sixth, phosphatidylglycerophosphatase and protein-tyrosine phosphatase dephosphorylates PGP to form phosphatidylglycerol (PG). Last, cardiolipin synthase catalyzes the synthesis of cardiolipin by transferring a phosphatidyl group from a second CDP-diacylglycerol to PG. It requires a divalent metal cation cofactor. Newly synthesized cardiolipins undergo remodeling, a process carried out by the enzyme tafazzin. A mutated tafazzin gene disrupts this post-synthetic remodeling and causes Barth syndrome (BTHS), an X-linked human disease (PMID: 16973164). BTHS patients seem to lack acyl specificity and consequently, many potential cardiolipin species can exist (PMID: 16226238).

References:
PMID 16678169, PMID 21173190, PMID 22409430, PMID 18238778, PMID 16460752, PMID 24549054, PMID 7772607, PMID 14702039, PMID 17974005